One subsystem of Path2Models BMID000000140752, a genome-scale metabolic model of Streptococcus infantarius (strain CJ18): 16 reactions and 10 genes.
The model assigns no subsystems; reactions are grouped by the KEGG pathway of their KEGG reaction, so a group may be only a fragment of its pathway. Arrows are two-way because the pipeline did not curate directions.

1. L-aspartate:oxygen oxidoreductase, EC 1.4.3.16
   H(+) + hydrogen peroxide + Iminoaspartate <=> dioxygen + L-aspartate(1-)  (intracellular)
   Genes: Sinf_1654

2. L-aspartate:NADP+ oxidoreductase (deaminating), EC 1.4.1.21
   H(+) + H(+) + Iminoaspartate + NADPH <=> L-aspartate(1-) + NADP(+)  (intracellular)
   Genes: Sinf_1654

3. L-aspartate:NAD+ oxidoreductase (deaminating), EC 1.4.1.21
   H(+) + H(+) + NADH(2-) + Iminoaspartate <=> L-aspartate(1-) + NAD(+)  (intracellular)
   Genes: Sinf_1654

4. deamido-NAD+:ammonia ligase (AMP-forming), EC 6.3.1.5, 6.3.5.1
   H(+) + diphosphate(3-) + AMP + NAD(+) <=> NH4(+) + ATP + deamido-NAD(2-)  (intracellular)
   Genes: Sinf_0387

5. Deamino-NAD+ nucleotidohydrolase, EC 3.6.1.22, 3.6.1.9
   H2O + deamido-NAD(2-) <=> 2 H(+) + AMP + nicotinate beta-D-ribonucleotide  (intracellular)
   Genes: Sinf_1425

6. Nicotinate-nucleotide:pyrophosphate phosphoribosyltransferase (carboxylating), EC 2.4.2.19
   2 H(+) + 5-phosphoribosyl diphosphate + quinolinate(2-) <=> diphosphate(3-) + CO(2) + nicotinate beta-D-ribonucleotide  (intracellular)
   Genes: Sinf_1653

7. ATP:nicotinamide-nucleotide adenylyltransferase, EC 2.7.7.1, 2.7.7.18
   H(+) + nicotinate beta-D-ribonucleotide + ATP <=> diphosphate(3-) + deamido-NAD(2-)  (intracellular)
   Genes: Sinf_1588

8. Deamido-NAD+:L-glutamine amido-ligase (AMP-forming), EC 6.3.1.5, 6.3.5.1
   H2O + ATP + deamido-NAD(2-) + L-glutamine zwitterion <=> H(+) + diphosphate(3-) + AMP + NAD(+) + L-glutamate  (intracellular)
   Genes: Sinf_0387

9. NAD+ phosphohydrolase, EC 3.6.1.22, 3.6.1.9, 6.5.1.2
   H2O + NAD(+) <=> 2 H(+) + AMP + beta-nicotinamide D-ribonucleotide  (intracellular)
   Genes: Sinf_1425

10. ATP:nicotinamide-nucleotide adenylyltransferase, EC 2.7.7.1, 2.7.7.18
   H(+) + ATP + beta-nicotinamide D-ribonucleotide <=> diphosphate(3-) + NAD(+)  (intracellular)
   Genes: Sinf_1588

11. ATP:NAD+ 2'-phosphotransferase, EC 2.7.1.23
   H(+) + NADP(+) + ADP <=> ATP + NAD(+)  (intracellular)
   Genes: Sinf_0825

12. NADPH:NAD+ oxidoreductase, EC 1.6.1.1, 1.6.1.2
   NADPH + NAD(+) <=> NADH(2-) + NADP(+)  (intracellular)
   Genes: Sinf_0825

13. Nicotinate D-ribonucleotide:diphosphate phosphoribosyltransferase, EC 2.4.2.11
   H(+) + nicotinate + 5-phosphoribosyl diphosphate <=> diphosphate(3-) + nicotinate beta-D-ribonucleotide  (intracellular)
   Genes: Sinf_0386

14. glycerone phosphate:iminosuccinate alkyltransferase (cyclizing), EC 2.5.1.72
   Iminoaspartate + glycerone phosphate <=> 2 H2O + quinolinate(2-) + phosphate  (intracellular)
   Genes: Sinf_1655

15. Nicotinate D-ribonucleoside:orthophosphate ribosyltransferase, EC 2.4.2.1
   H(+) + nicotinate + alpha-D-ribose 1-phosphate(2-) <=> beta-D-ribosylnicotinate + phosphate  (intracellular)
   Genes: Sinf_0705 or Sinf_0708

16. N-Ribosylnicotinamide:orthophosphate ribosyltransferase, EC 2.4.2.1
   H(+) + nicotinamide + alpha-D-ribose 1-phosphate(2-) <=> beta-nicotinamide D-riboside + phosphate  (intracellular)
   Genes: Sinf_0705 or Sinf_0708

Genes: Sinf_1425, Sinf_1654, Sinf_1655, Sinf_1653, Sinf_0705, Sinf_0708, Sinf_1588, Sinf_0387, Sinf_0386, Sinf_0825

Subsystem: Nicotinate and nicotinamide metabolism